A KEGG organism pathway
Organism: Xanthomonas citri subsp. citri Aw12879 (Prokaryotes > Bacteria > other Gammaproteobacteria > Xanthomonas)
Derived from the reference map by orthology, which does not show that the pathway is active here.

Reaction sequence 1:
1) beta-D-Glucose 6-phosphate => D-Glucono-1,5-lactone 6-phosphate. beta-D-Glucose 6-phosphate + NADP+ <=> D-Glucono-1,5-lactone 6-phosphate + NADPH + H+ (R02736, EC 1.1.1.363, 1.1.1.49). Catalysed by glucose-6-phosphate 1-dehydrogenase: zwf (XCAW_00219), zwf (XCAW_01751). Alternatively: beta-D-Glucose 6-phosphate + NAD+ <=> D-Glucono-1,5-lactone 6-phosphate + NADH + H+ (R10907, EC 1.1.1.363). Catalysed by glucose-6-phosphate 1-dehydrogenase: zwf.
2) D-Glucono-1,5-lactone 6-phosphate => 6-Phospho-D-gluconate. D-Glucono-1,5-lactone 6-phosphate + H2O <=> 6-Phospho-D-gluconate (R02035, EC 3.1.1.31). Catalysed by 6-phosphogluconolactonase: nagB (XCAW_01753).
3) 6-Phospho-D-gluconate => D-Ribulose 5-phosphate. 6-Phospho-D-gluconate + NADP+ <=> D-Ribulose 5-phosphate + CO2 + NADPH + H+ (R01528, EC 1.1.1.44). Catalysed by 6-phosphogluconate dehydrogenase: gnd (XCAW_03901). Alternatively: 6-Phospho-D-gluconate + NAD+ <=> D-Ribulose 5-phosphate + CO2 + NADH + H+ (R10221, EC 1.1.1.343). Catalysed by 6-phosphogluconate dehydrogenase: gnd.
4) D-Ribulose 5-phosphate <=> D-Xylulose 5-phosphate (R01529, EC 5.1.3.1). Catalysed by ribulose-phosphate 3-epimerase: rpe (XCAW_00884).
5) From the product of step 3: D-Ribulose 5-phosphate <=> D-Ribose 5-phosphate. D-Ribose 5-phosphate <=> D-Ribulose 5-phosphate (R01056, EC 5.3.1.6). Catalysed by ribose 5-phosphate isomerase A: rpiA (XCAW_04104); ribose 5-phosphate isomerase B: rpiB (XCAW_00564).
6) D-Ribose 5-phosphate + D-Xylulose 5-phosphate <=> Sedoheptulose 7-phosphate + D-Glyceraldehyde 3-phosphate. Sedoheptulose 7-phosphate + D-Glyceraldehyde 3-phosphate <=> D-Ribose 5-phosphate + D-Xylulose 5-phosphate (R01641, EC 2.2.1.1). Catalysed by transketolase: tktA (XCAW_04064).
7) Sedoheptulose 7-phosphate + D-Glyceraldehyde 3-phosphate <=> D-Erythrose 4-phosphate + D-Fructose 6-phosphate (R08575, EC 2.2.1.2). Catalysed by transaldolase: mipB (XCAW_03678).
8) D-Erythrose 4-phosphate + D-Xylulose 5-phosphate <=> D-Fructose 6-phosphate + D-Glyceraldehyde 3-phosphate. D-Fructose 6-phosphate + D-Glyceraldehyde 3-phosphate <=> D-Erythrose 4-phosphate + D-Xylulose 5-phosphate (R01067, EC 2.2.1.1). Catalysed by transketolase: tktA.
9) D-Fructose 6-phosphate <=> alpha-D-Glucose 6-phosphate. alpha-D-Glucose 6-phosphate <=> D-Fructose 6-phosphate (R13199, EC 5.3.1.9). Catalysed by glucose-6-phosphate isomerase: pgi (XCAW_02617).
10) alpha-D-Glucose 6-phosphate <=> beta-D-Glucose 6-phosphate (R02739, EC 5.3.1.9). Catalysed by glucose-6-phosphate isomerase: pgi.

Reaction sequence 2:
1) alpha-D-Glucose => alpha-D-Glucose 6-phosphate. ATP + alpha-D-Glucose <=> ADP + alpha-D-Glucose 6-phosphate (R01786, EC 2.7.1.2). Catalysed by glucokinase: glk (XCAW_01752), glk (XCAW_03356), glk (XCAW_03406).
2) alpha-D-Glucose 6-phosphate <=> D-Fructose 6-phosphate. Reaction R13199 (pgi), as in step 9 of reaction sequence 1.
3) D-Fructose 6-phosphate => D-Fructose 1,6-bisphosphate. ATP + D-Fructose 6-phosphate <=> ADP + D-Fructose 1,6-bisphosphate (R00756, EC 2.7.1.11). Catalysed by ATP-dependent phosphofructokinase / diphosphate-dependent phosphofructokinase: pfkA (XCAW_04132).
4) D-Fructose 1,6-bisphosphate <=> Glycerone phosphate + D-Glyceraldehyde 3-phosphate (R01068, EC 4.1.2.13). Catalysed by fructose-bisphosphate aldolase, class I: XCAW_04037.
5) Glycerone phosphate <=> D-Glyceraldehyde 3-phosphate. D-Glyceraldehyde 3-phosphate <=> Glycerone phosphate (R01015, EC 5.3.1.1). Catalysed by triosephosphate isomerase (TIM): tpiA (XCAW_01470).
6) D-Glyceraldehyde 3-phosphate <=> 3-Phospho-D-glyceroyl phosphate. D-Glyceraldehyde 3-phosphate + Orthophosphate + NAD+ <=> 3-Phospho-D-glyceroyl phosphate + NADH + H+ (R01061, EC 1.2.1.12). Catalysed by glyceraldehyde 3-phosphate dehydrogenase (phosphorylating): gapA (XCAW_04044).
7) 3-Phospho-D-glyceroyl phosphate <=> 3-Phospho-D-glycerate. ATP + 3-Phospho-D-glycerate <=> ADP + 3-Phospho-D-glyceroyl phosphate (R01512, EC 2.7.2.3). Catalysed by phosphoglycerate kinase: pgk (XCAW_04040).
8) 3-Phospho-D-glycerate <=> 2-Phospho-D-glycerate. 2-Phospho-D-glycerate <=> 3-Phospho-D-glycerate (R01518, EC 5.4.2.11). Catalysed by 2,3-bisphosphoglycerate-dependent phosphoglycerate mutase: gpmA (XCAW_03159).
9) 2-Phospho-D-glycerate <=> Phosphoenolpyruvate. 2-Phospho-D-glycerate <=> Phosphoenolpyruvate + H2O (R00658, EC 4.2.1.11). Catalysed by enolase 1/2/3: eno (XCAW_02351).
10) Phosphoenolpyruvate => Pyruvate. ATP + Pyruvate <=> ADP + Phosphoenolpyruvate (R00200, EC 2.7.1.40). Catalysed by pyruvate kinase: pykF (XCAW_04038).

Reaction sequence 3:
1) Acetyl-CoA + Oxaloacetate <=> Citrate. Citrate + CoA <=> Acetyl-CoA + H2O + Oxaloacetate (R00351, EC 2.3.3.1, 2.3.3.5). Catalysed by citrate synthase: gltA (XCAW_04080); 2-methylcitrate synthase: gltA (XCAW_01238).
2) Citrate => Isocitrate. Citrate <=> cis-Aconitate + H2O (R01325, EC 4.2.1.3). Catalysed by aconitate hydratase 2 / 2-methylisocitrate dehydratase: acnB (XCAW_02514); aconitate hydratase A / 2-methylisocitrate dehydratase: acnA (XCAW_02517). Then: Isocitrate <=> cis-Aconitate + H2O (R01900, EC 4.2.1.3). Catalysed by aconitate hydratase 2 / 2-methylisocitrate dehydratase: acnB; aconitate hydratase A / 2-methylisocitrate dehydratase: acnA. Alternatively: Citrate <=> Isocitrate (R01324, EC 4.2.1.3). Catalysed by aconitate hydratase 2 / 2-methylisocitrate dehydratase: acnB; aconitate hydratase A / 2-methylisocitrate dehydratase: acnA.
3) Isocitrate => 2-Oxoglutarate. Isocitrate + NADP+ <=> Oxalosuccinate + NADPH + H+ (R01899, EC 1.1.1.42). Catalysed by isocitrate dehydrogenase: icd (XCAW_04595). Then: Oxalosuccinate <=> 2-Oxoglutarate + CO2 (R00268, EC 1.1.1.42). Catalysed by isocitrate dehydrogenase: icd. Alternatively: Isocitrate + NADP+ <=> 2-Oxoglutarate + CO2 + NADPH + H+ (R00267, EC 1.1.1.42). Catalysed by isocitrate dehydrogenase: icd. Alternatively: Isocitrate + NAD+ <=> 2-Oxoglutarate + CO2 + NADH + H+ (R00709, EC 1.1.1.41). Catalysed by isocitrate dehydrogenase (NAD+): leuB (XCAW_03534).
4) 2-Oxoglutarate + Enzyme N6-(lipoyl)lysine => [Dihydrolipoyllysine-residue succinyltransferase] S-succinyldihydrolipoyllysine. 2-Oxoglutarate + Thiamin diphosphate <=> 3-Carboxy-1-hydroxypropyl-ThPP + CO2 (R00621, EC 1.2.4.2). Catalysed by 2-oxoglutarate dehydrogenase E1 component: sucA (XCAW_02791). Then: 3-Carboxy-1-hydroxypropyl-ThPP + Enzyme N6-(lipoyl)lysine <=> [Dihydrolipoyllysine-residue succinyltransferase] S-succinyldihydrolipoyllysine + Thiamin diphosphate (R03316, EC 1.2.4.2). Catalysed by 2-oxoglutarate dehydrogenase E1 component: sucA. Alternatively: 2-Oxoglutarate + Enzyme N6-(lipoyl)lysine <=> [Dihydrolipoyllysine-residue succinyltransferase] S-succinyldihydrolipoyllysine + CO2 (R01700, EC 1.2.4.2). Catalysed by 2-oxoglutarate dehydrogenase E1 component: sucA.
5) [Dihydrolipoyllysine-residue succinyltransferase] S-succinyldihydrolipoyllysine => Succinyl-CoA + Enzyme N6-(dihydrolipoyl)lysine. Succinyl-CoA + Enzyme N6-(dihydrolipoyl)lysine <=> CoA + [Dihydrolipoyllysine-residue succinyltransferase] S-succinyldihydrolipoyllysine (R02570, EC 2.3.1.61). Catalysed by 2-oxoglutarate dehydrogenase E2 component (dihydrolipoamide succinyltransferase): aceF (XCAW_02792).
6) Enzyme N6-(dihydrolipoyl)lysine => Enzyme N6-(lipoyl)lysine. Enzyme N6-(dihydrolipoyl)lysine + NAD+ <=> Enzyme N6-(lipoyl)lysine + NADH + H+ (R07618, EC 1.8.1.4). Catalysed by dihydrolipoyl dehydrogenase: lpd (XCAW_02793), lpd (XCAW_04361).
7) Succinyl-CoA <=> Succinate. ATP + Succinate + CoA <=> ADP + Orthophosphate + Succinyl-CoA (R00405, EC 6.2.1.5). Catalysed by succinyl-CoA synthetase alpha subunit: sucD (XCAW_01094); succinyl-CoA synthetase beta subunit: sucC (XCAW_01093).
8) Succinate <=> Fumarate. Quinone + Succinate <=> Hydroquinone + Fumarate (R02164, EC 1.3.5.1). Catalysed by succinate dehydrogenase flavoprotein subunit: sdhA (XCAW_01745); succinate dehydrogenase iron-sulfur subunit: frdB (XCAW_01743); succinate dehydrogenase cytochrome b subunit: sdhC (XCAW_01747); succinate dehydrogenase membrane anchor subunit: sdhD (XCAW_01746).
9) Fumarate <=> (S)-Malate. (S)-Malate <=> Fumarate + H2O (R01082, EC 4.2.1.2). Catalysed by fumarate hydratase, class I: ttdA (XCAW_02883); fumarate hydratase, class II: fumC (XCAW_02784).
10) (S)-Malate <=> Oxaloacetate. (S)-Malate + NAD+ <=> Oxaloacetate + NADH + H+ (R00342, EC 1.1.1.37). Catalysed by malate dehydrogenase: mdh (XCAW_03576).

Reaction sequence 4:
1) Oxaloacetate + Propanoyl-CoA <=> 2-Methylcitrate. 2-Methylcitrate + CoA <=> Propanoyl-CoA + Oxaloacetate + H2O (R00931, EC 2.3.3.5). Catalysed by 2-methylcitrate synthase: gltA.
2) 2-Methylcitrate => 2-Methyl-trans-aconitate. 2-Methylcitrate <=> 2-Methyl-trans-aconitate + H2O (R11263, EC 4.2.1.117). Catalysed by 2-methylcitrate dehydratase (2-methyl-trans-aconitate forming): acnA (XCAW_01239).
3) 2-Methyl-trans-aconitate <=> (Z)-But-2-ene-1,2,3-tricarboxylate (R11264, EC 5.3.3.-). Catalysed by 2-methylaconitate isomerase: XCAW_01242.
4) (Z)-But-2-ene-1,2,3-tricarboxylate <=> (2S,3R)-3-Hydroxybutane-1,2,3-tricarboxylate. (2S,3R)-3-Hydroxybutane-1,2,3-tricarboxylate <=> (Z)-But-2-ene-1,2,3-tricarboxylate + H2O (R04425, EC 4.2.1.99). Catalysed by aconitate hydratase 2 / 2-methylisocitrate dehydratase: acnB; aconitate hydratase A / 2-methylisocitrate dehydratase: acnA.
5) (2S,3R)-3-Hydroxybutane-1,2,3-tricarboxylate <=> Succinate. (2S,3R)-3-Hydroxybutane-1,2,3-tricarboxylate <=> Pyruvate + Succinate (R00409, EC 4.1.3.30). Catalysed by isocitrate/methylisocitrate lyase: aceA (XCAW_00656); methylisocitrate lyase: prpB (XCAW_01237).
6) Succinate <=> Fumarate. Reaction R02164 (sdhA, frdB, sdhC, sdhD), as in step 8 of reaction sequence 3.
7) Fumarate <=> (S)-Malate. Reaction R01082 (ttdA, fumC), as in step 9 of reaction sequence 3.
8) (S)-Malate <=> Oxaloacetate. Reaction R00342 (mdh), as in step 10 of reaction sequence 3.

Reaction sequence 5:
1) Acetyl-CoA + Oxaloacetate <=> Citrate. Reaction R00351 (gltA), as in step 1 of reaction sequence 3.
2) Citrate => cis-Aconitate. Reaction R01325 (acnB, acnA), as in step 2 of reaction sequence 3.
3) cis-Aconitate => Isocitrate. Reaction R01900 (acnB, acnA), as in step 2 of reaction sequence 3.
4) Isocitrate => Glyoxylate. Isocitrate <=> Succinate + Glyoxylate (R00479, EC 4.1.3.1). Catalysed by isocitrate/methylisocitrate lyase: aceA.
5) Acetyl-CoA + Glyoxylate <=> (S)-Malate. (S)-Malate + CoA <=> Acetyl-CoA + H2O + Glyoxylate (R00472, EC 2.3.3.9). Catalysed by malate synthase: aceB (XCAW_00655).
6) (S)-Malate <=> Oxaloacetate. Reaction R00342 (mdh), as in step 10 of reaction sequence 3.

Reaction sequence 6:
1) beta-D-Glucose 6-phosphate => D-Glucono-1,5-lactone 6-phosphate. Reaction R02736 (zwf), as in step 1 of reaction sequence 1.
2) D-Glucono-1,5-lactone 6-phosphate => 6-Phospho-D-gluconate. Reaction R02035 (nagB), as in step 2 of reaction sequence 1.
3) 6-Phospho-D-gluconate => 2-Dehydro-3-deoxy-6-phospho-D-gluconate. 6-Phospho-D-gluconate <=> 2-Dehydro-3-deoxy-6-phospho-D-gluconate + H2O (R02036, EC 4.2.1.12). Catalysed by phosphogluconate dehydratase: ilvD (XCAW_01754).
4) 2-Dehydro-3-deoxy-6-phospho-D-gluconate <=> D-Glyceraldehyde 3-phosphate + Pyruvate (R05605, EC 4.1.2.14). Catalysed by 2-dehydro-3-deoxyphosphogluconate aldolase / (4S)-4-hydroxy-2-oxoglutarate aldolase: eda (XCAW_01755).

Reaction sequence 7:
1) Glycine + Lipoylprotein <=> [Protein]-S8-aminomethyldihydrolipoyllysine + CO2 (R03425, EC 1.4.4.2). Catalysed by glycine cleavage system P protein (glycine dehydrogenase): gcvP (XCAW_03139).
2) [Protein]-S8-aminomethyldihydrolipoyllysine + Tetrahydrofolate <=> Dihydrolipoylprotein + 5,10-Methylenetetrahydrofolate + Ammonia (R04125, EC 2.1.2.10). Catalysed by glycine cleavage system T protein (aminomethyltransferase): gcvT (XCAW_03346).
3) Dihydrolipoylprotein => Lipoylprotein. Dihydrolipoylprotein + NAD+ <=> Lipoylprotein + NADH + H+ (R03815, EC 1.8.1.4). Catalysed by dihydrolipoyl dehydrogenase: lpd.
4) From the substrate of step 2: Glycine + Tetrahydrofolate => Ammonia + 5,10-Methylenetetrahydrofolate. Glycine + Tetrahydrofolate + NAD+ <=> 5,10-Methylenetetrahydrofolate + Ammonia + CO2 + NADH + H+ (R01221, EC 1.4.1.27). Catalysed by glycine cleavage system P protein (glycine dehydrogenase): gcvP; dihydrolipoyl dehydrogenase: lpd; glycine cleavage system T protein (aminomethyltransferase): gcvT; glycine cleavage system H protein: gcvH (XCAW_03345).

Reaction sequence 8 (genes listed for only part of it):
1) CO2 + D-Ribulose 1,5-bisphosphate => 3-Phospho-D-glycerate. Reaction R00024. No gene is listed for this step.
2) 3-Phospho-D-glycerate <=> 3-Phospho-D-glyceroyl phosphate. Reaction R01512 (pgk), as in step 7 of reaction sequence 2.
3) 3-Phospho-D-glyceroyl phosphate <=> D-Glyceraldehyde 3-phosphate. Reaction R01061 (gapA), as in step 6 of reaction sequence 2.
4) D-Glyceraldehyde 3-phosphate <=> Glycerone phosphate. Reaction R01015 (tpiA), as in step 5 of reaction sequence 2.
5) D-Glyceraldehyde 3-phosphate + Glycerone phosphate <=> D-Fructose 1,6-bisphosphate. Reaction R01068 (XCAW_04037), as in step 4 of reaction sequence 2.
6) D-Fructose 1,6-bisphosphate => D-Fructose 6-phosphate. D-Fructose 1,6-bisphosphate + H2O <=> D-Fructose 6-phosphate + Orthophosphate (R00762, EC 3.1.3.11). Catalysed by fructose-1,6-bisphosphatase I: fbp (XCAW_00513).
7) D-Fructose 6-phosphate + D-Glyceraldehyde 3-phosphate <=> D-Erythrose 4-phosphate + D-Xylulose 5-phosphate. Reaction R01067 (tktA), as in step 8 of reaction sequence 1.
8) D-Erythrose 4-phosphate + Glycerone phosphate => Sedoheptulose 1,7-bisphosphate. Sedoheptulose 1,7-bisphosphate <=> Glycerone phosphate + D-Erythrose 4-phosphate (R01829, EC 4.1.2.13). Catalysed by fructose-bisphosphate aldolase, class I: XCAW_04037.
9) From the product of step 7: D-Erythrose 4-phosphate + D-Fructose 6-phosphate <=> Sedoheptulose 7-phosphate + D-Glyceraldehyde 3-phosphate. Reaction R08575 (mipB), as in step 7 of reaction sequence 1.
10) From the product of step 8: Sedoheptulose 1,7-bisphosphate => Sedoheptulose 7-phosphate. Reaction R01845. No gene is listed for this step.
11) Sedoheptulose 7-phosphate + D-Glyceraldehyde 3-phosphate <=> D-Ribose 5-phosphate + D-Xylulose 5-phosphate. Reaction R01641 (tktA), as in step 6 of reaction sequence 1.
12) D-Ribose 5-phosphate <=> D-Ribulose 5-phosphate. Reaction R01056 (rpiA, rpiB), as in step 5 of reaction sequence 1.
13) From the product of step 11: D-Xylulose 5-phosphate <=> D-Ribulose 5-phosphate. Reaction R01529 (rpe), as in step 4 of reaction sequence 1.
14) D-Ribulose 5-phosphate => D-Ribulose 1,5-bisphosphate. Reaction R01523. No gene is listed for this step.

Reaction sequence 9 (genes listed for only part of it):
1) 3-Phospho-D-glycerate => 3-Phosphonooxypyruvate. 3-Phospho-D-glycerate + NAD+ <=> 3-Phosphonooxypyruvate + NADH + H+ (R01513, EC 1.1.1.95). Catalysed by D-3-phosphoglycerate dehydrogenase / 2-oxoglutarate reductase: serA (XCAW_00025), serA (XCAW_02557).
2) 3-Phosphonooxypyruvate => O-Phospho-L-serine. O-Phospho-L-serine + 2-Oxoglutarate <=> 3-Phosphonooxypyruvate + L-Glutamate (R04173, EC 2.6.1.52). Catalysed by phosphoserine aminotransferase: serC (XCAW_02675).
3) O-Phospho-L-serine => L-Serine. Reaction R00582. No gene is listed for this step.

Reaction sequence 10 (genes listed for only part of it):
1) Phosphoenolpyruvate => Oxaloacetate. Orthophosphate + Oxaloacetate <=> H2O + Phosphoenolpyruvate + CO2 (R00345, EC 4.1.1.31). Catalysed by phosphoenolpyruvate carboxylase: ppc (XCAW_03774).
2) Oxaloacetate <=> (S)-Malate. Reaction R00343. No gene is listed for this step.
3) (S)-Malate <=> Pyruvate + CO2. (S)-Malate + NADP+ <=> Pyruvate + CO2 + NADPH + H+ (R00216, EC 1.1.1.40). Catalysed by malate dehydrogenase (oxaloacetate-decarboxylating)(NADP+): sfcA (XCAW_04165).
4) Pyruvate => Phosphoenolpyruvate. Reaction R00206. No gene is listed for this step.

Further reactions:
- Acetyl-CoA => Malonyl-CoA. ATP + Acetyl-CoA + HCO3- <=> ADP + Orthophosphate + Malonyl-CoA (R00742, EC 6.4.1.2). Catalysed by acetyl-CoA carboxylase, biotin carboxylase subunit: accC (XCAW_00942); acetyl-CoA carboxylase carboxyl transferase subunit alpha: accA (XCAW_02939); acetyl-CoA carboxylase carboxyl transferase subunit beta: accD (XCAW_01460); acetyl-CoA carboxylase biotin carboxyl carrier protein: accB (XCAW_00944).
- 3-Hydroxypropionyl-CoA => Propenoyl-CoA. 3-Hydroxypropionyl-CoA <=> Propenoyl-CoA + H2O (R03045, EC 4.2.1.17). Catalysed by 3-hydroxyacyl-CoA dehydrogenase / enoyl-CoA hydratase / 3-hydroxybutyryl-CoA epimerase: fadB (XCAW_03030).
- Crotonoyl-CoA <=> (S)-3-Hydroxybutanoyl-CoA. (S)-3-Hydroxybutanoyl-CoA <=> Crotonoyl-CoA + H2O (R03026, EC 4.2.1.150, 4.2.1.17). Catalysed by short-chain-enoyl-CoA hydratase: caiD (XCAW_02741); 3-hydroxyacyl-CoA dehydrogenase / enoyl-CoA hydratase / 3-hydroxybutyryl-CoA epimerase: fadB.
- (S)-3-Hydroxybutanoyl-CoA <=> Acetoacetyl-CoA. (S)-3-Hydroxybutanoyl-CoA + NAD+ <=> Acetoacetyl-CoA + NADH + H+ (R01975, EC 1.1.1.35). Catalysed by 3-hydroxyacyl-CoA dehydrogenase / enoyl-CoA hydratase / 3-hydroxybutyryl-CoA epimerase: fadB; 3-hydroxyacyl-CoA dehydrogenase: fadB (XCAW_01811).
- Acetoacetyl-CoA <=> Acetyl-CoA. 2 Acetyl-CoA <=> CoA + Acetoacetyl-CoA (R00238, EC 2.3.1.9). Catalysed by acetyl-CoA C-acetyltransferase: paaJ (XCAW_00610), paaJ (XCAW_02998).
- Pyruvate => Phosphoenolpyruvate. ATP + Pyruvate + H2O <=> AMP + Phosphoenolpyruvate + Orthophosphate (R00199, EC 2.7.9.2). Catalysed by pyruvate, water dikinase: ppsA (XCAW_01783).
- Acetoacetyl-CoA <=> (R)-3-Hydroxybutanoyl-CoA. (R)-3-Hydroxybutanoyl-CoA + NADP+ <=> Acetoacetyl-CoA + NADPH + H+ (R01977, EC 1.1.1.36). Catalysed by acetoacetyl-CoA reductase: fabG (XCAW_02066), fabG (XCAW_04182).
- Hydrogen peroxide => Oxygen. 2 Hydrogen peroxide <=> Oxygen + 2 H2O (R00009, EC 1.11.1.6). Catalysed by catalase: katE (XCAW_00271), katE (XCAW_00312), katE (XCAW_03143).
- Glycine => L-Serine. 5,10-Methylenetetrahydrofolate + Glycine + H2O <=> Tetrahydrofolate + L-Serine (R00945, EC 2.1.2.1). Catalysed by glycine hydroxymethyltransferase: glyA (XCAW_03839).
- Acetate => Acetyl-CoA. ATP + Acetate + CoA <=> AMP + Diphosphate + Acetyl-CoA (R00235, EC 6.2.1.1). Catalysed by acetyl-CoA synthetase: acs (XCAW_00118).
- 10-Formyltetrahydrofolate => 5,10-Methenyltetrahydrofolate. 5,10-Methenyltetrahydrofolate + H2O <=> 10-Formyltetrahydrofolate + H+ (R01655, EC 3.5.4.9). Catalysed by methylenetetrahydrofolate dehydrogenase (NADP+) / methenyltetrahydrofolate cyclohydrolase: folD (XCAW_01954).
- 5,10-Methenyltetrahydrofolate => 5,10-Methylenetetrahydrofolate. 5,10-Methylenetetrahydrofolate + NADP+ <=> 5,10-Methenyltetrahydrofolate + NADPH (R01220, EC 1.5.1.5). Catalysed by methylenetetrahydrofolate dehydrogenase (NADP+) / methenyltetrahydrofolate cyclohydrolase: folD.
- 5,10-Methylenetetrahydrofolate => 5-Methyltetrahydrofolate. 5-Methyltetrahydrofolate + NAD+ <=> 5,10-Methylenetetrahydrofolate + NADH + H+ (R07168, EC 1.5.1.54). Catalysed by methylenetetrahydrofolate reductase (NADH): metF (XCAW_00735).
- 3-Oxopropanoate => Acetyl-CoA. 3-Oxopropanoate + CoA + NAD+ <=> Acetyl-CoA + CO2 + NADH + H+ (R00705, EC 1.2.1.18, 1.2.1.27). Catalysed by malonate-semialdehyde dehydrogenase (acetylating) / methylmalonate-semialdehyde dehydrogenase: putA (XCAW_03036).
- 3-Oxopropanoate => Acetyl-CoA. 3-Oxopropanoate + CoA + NADP+ <=> Acetyl-CoA + CO2 + NADPH + H+ (R00706, EC 1.2.1.18). Catalysed by malonate-semialdehyde dehydrogenase (acetylating) / methylmalonate-semialdehyde dehydrogenase: putA.
- 2-Dehydro-3-deoxy-D-gluconate => 2-Dehydro-3-deoxy-6-phospho-D-gluconate. ATP + 2-Dehydro-3-deoxy-D-gluconate <=> ADP + 2-Dehydro-3-deoxy-6-phospho-D-gluconate (R01541, EC 2.7.1.45). Catalysed by 2-dehydro-3-deoxygluconokinase: rbsK (XCAW_00533).
- O-Acetyl-L-serine + Hydrogen sulfide => L-Cysteine. O-Acetyl-L-serine + Hydrogen sulfide <=> L-Cysteine + Acetate (R00897, EC 2.5.1.47). Catalysed by cysteine synthase: cysK (XCAW_04034), cysK (XCAW_04329).
- D-Ribose 5-phosphate <=> 5-Phospho-alpha-D-ribose 1-diphosphate. ATP + D-Ribose 5-phosphate <=> AMP + 5-Phospho-alpha-D-ribose 1-diphosphate (R01049, EC 2.7.6.1). Catalysed by ribose-phosphate pyrophosphokinase: prsA (XCAW_03632).
- Pyruvate => Acetyl-CoA. Pyruvate + CoA + NAD+ <=> Acetyl-CoA + CO2 + NADH + H+ (R00209, EC 1.2.1.104). Catalysed by pyruvate dehydrogenase E1 component: aceE (XCAW_00990); dihydrolipoyl dehydrogenase: lpd.
- Crotonoyl-CoA => Butanoyl-CoA. Butanoyl-CoA + NAD+ <=> Crotonoyl-CoA + NADH + H+ (R01171, EC 1.3.1.44). Catalysed by enoyl-[acyl-carrier protein] reductase / trans-2-enoyl-CoA reductase (NAD+): XCAW_00531.
- 2-Oxoglutarate => Succinyl-CoA. 2-Oxoglutarate + CoA + NAD+ <=> Succinyl-CoA + CO2 + NADH + H+ (R08549, EC 1.2.1.105). Catalysed by 2-oxoglutarate dehydrogenase E1 component: sucA; dihydrolipoyl dehydrogenase: lpd; 2-oxoglutarate dehydrogenase E2 component (dihydrolipoamide succinyltransferase): aceF.
- alpha-D-Glucose 6-phosphate <=> beta-D-Fructose 6-phosphate (R02740, EC 5.3.1.9). Catalysed by glucose-6-phosphate isomerase: pgi.
- L-Serine => Ammonia + Pyruvate. L-Serine <=> Pyruvate + Ammonia (R00220, EC 4.3.1.17, 4.3.1.19). Catalysed by L-serine dehydratase: sdaA (XCAW_03320); threonine dehydratase: ilvA (XCAW_00786), ilvA (XCAW_04148).
- D-Gluconic acid => 6-Phospho-D-gluconate. ATP + D-Gluconic acid <=> ADP + 6-Phospho-D-gluconate (R01737, EC 2.7.1.12). Catalysed by gluconokinase: gntK (XCAW_00097).
- Formaldehyde => Formate. S-Formylglutathione + H2O <=> Formate + Glutathione (R00527, EC 3.1.2.12). Catalysed by S-formylglutathione hydrolase: XCAW_03846.
- Formaldehyde => Formate. Glutathione + Formaldehyde <=> S-(Hydroxymethyl)glutathione (R06982, EC 4.4.1.22). Catalysed by S-(hydroxymethyl)glutathione synthase: XCAW_03847.
- Formaldehyde => Formate. S-(Hydroxymethyl)glutathione + NAD+ <=> S-Formylglutathione + NADH + H+ (R06983, EC 1.1.1.284). Catalysed by S-(hydroxymethyl)glutathione dehydrogenase / alcohol dehydrogenase: adhC (XCAW_03848), adhC (XCAW_03929).
- D-Glucono-1,5-lactone => D-Gluconic acid. D-Glucono-1,5-lactone + H2O <=> D-Gluconic acid (R01519, EC 3.1.1.17). Catalysed by gluconolactonase: gnl (XCAW_00049), gnl (XCAW_00961).

This pathway is Carbon metabolism - Xanthomonas citri subsp. citri Aw12879.
KEGG pathway xci01200
Class: Pathway map

Modules complete in this genome:
- Citrate cycle, first carbon oxidation, oxaloacetate => 2-oxoglutarate (M00010)
- Citrate cycle, second carbon oxidation, 2-oxoglutarate => oxaloacetate (M00011)
- Glyoxylate cycle (M00012)
- Glycolysis, core module involving three-carbon compounds (M00002)
- Pentose phosphate pathway (Pentose phosphate cycle) (M00004)
- PRPP biosynthesis, ribose-5P => PRPP (M00005)
- Pentose phosphate pathway, oxidative phase, glucose-6P => ribulose-5P (M00006)
- Glycolysis (Embden-Meyerhof pathway), glucose => pyruvate (M00001)
- Pentose phosphate pathway, non-oxidative phase, fructose-6P => ribose-5P (M00007)
- Entner-Doudoroff pathway, glucose-6P => glyceraldehyde-3P + pyruvate (M00008)
- Citrate cycle (TCA cycle, Krebs cycle) (M00009)
- Glycine cleavage system (M00621)
- CAM (Crassulacean acid metabolism), dark (M00168)
- Methylcitrate cycle (M00982)
